Organism: Homo sapiens
Category: Metabolic

Reactions and transport:
1. NADH + Dihydroxyacetone phosphate + Hydrogen Ion => NAD + Glycerol 3-phosphate; enzyme: Glycerol-3-phosphate dehydrogenase [NAD(+)], cytoplasmic (GPD1)
2. Palmitoleyl-CoA + Glycerol 3-phosphate => Coenzyme A + LPA(16:1(9Z)/0:0); enzyme: Glycerol-3-phosphate acyltransferase 1, mitochondrial (GPAM)
3. LPA(16:1(9Z)/0:0) + Pentadecanoyl-CoA => Coenzyme A + PA(16:1(9Z)/15:0); enzyme: 1-acyl-sn-glycerol-3-phosphate acyltransferase alpha (AGPAT1)
4. Water + PA(16:1(9Z)/15:0) => DG(16:1(9Z)/15:0/0:0) + Phosphate; enzyme: Phosphatidate phosphatase LPIN1 (LPIN1)
5. Clupanodonoyl-CoA + DG(16:1(9Z)/15:0/0:0) => Coenzyme A + TG(16:1(9Z)/15:0/22:5(7Z,10Z,13Z,16Z,19Z)); enzyme: Diacylglycerol O-acyltransferase 1 (DGAT1)

Linked pathways:
Glycolysis via Dihydroxyacetone phosphate

Proteins:
Glycerol-3-phosphate acyltransferase 1, mitochondrial (GPAM, Q9HCL2); Glycerol-3-phosphate dehydrogenase [NAD(+)], cytoplasmic (GPD1, P21695); 1-acyl-sn-glycerol-3-phosphate acyltransferase alpha (AGPAT1, Q99943); Diacylglycerol O-acyltransferase 1 (DGAT1, O75907); Phosphatidate phosphatase LPIN1 (LPIN1, Q14693)

Metabolites:
Clupanodonoyl-CoA; Coenzyme A; DG(16:1(9Z)/15:0/0:0); Dihydroxyacetone phosphate; Glycerol 3-phosphate; Hydrogen Ion; LPA(16:1(9Z)/0:0); NAD; NADH; PA(16:1(9Z)/15:0); Palmitoleyl-CoA; Pentadecanoyl-CoA; Phosphate; TG(16:1(9Z)/15:0/22:5(7Z,10Z,13Z,16Z,19Z)); Water

Description:
A triglyceride (TG, triacylglycerol, TAG, or triacylglyceride) is an ester derived from glycerol and three fatty acids. Triglycerides are the main constituents of body fat in humans and other animals, as well as vegetable fat. They are also present in the blood to enable the bidirectional transference of adipose fat and blood glucose from the liver, and are a major component of human skin oils. (Wikipedia) De novo biosynthesis of triglycerides is also known as the phosphatidic acid pathway, and it is mainly associated with the liver and adipose tissue. All membrane-localized enzymes are coloured dark green in the image. First, dihydroxyacetone phosphate (or glycerone phosphate) from glycolysis is used by the cytosolic enzyme glycerol-3-phosphate dehydrogenase [NAD(+)] to synthesize sn-glycerol 3-phosphate. Second, the mitochondrial outer membrane enzyme glycerol-3-phosphate acyltransferase esterifies an acyl-group to the sn-1 position of sn-glycerol 3-phosphate to form 1-acyl-sn-glycerol 3-phosphate (lysophosphatidic acid or LPA). The next three steps are localized to the endoplasmic reticulum membrane. The enzyme 1-acyl-sn-glycerol-3-phosphate acyltransferase converts LPA into phosphatidic acid (1,2-diacyl-sn-glycerol 3-phosphate) by esterifying an acyl-group to the sn-2 position of the glycerol backbone. Next, magnesium-dependent phosphatidate phosphatase catalyzes the conversion of phosphatidic acid into diacylglycerol. Last, the enzyme diacylglycerol O-acyltransferase synthesizes triacylglycerol from diacylglycerol and a fatty acyl-CoA.

References:
PMID 18238778, PMID 21873652, PMID 16214399, PMID 8944226, PMID 24549054, PMID 7772607, PMID 14702039, PMID 17974005

Pathway: De Novo Triacylglycerol Biosynthesis TG(16:1(9Z)/15:0/22:5(7Z,10Z,13Z,16Z,19Z)) (SMP0021212, PW022087)